Pyrimidine synthesis in Blautia nov ERR2221260
Subsystem of AGORA2 Blautia nov ERR2221260, a genome-scale metabolic model of Blautia nov ERR2221260, version 2.01. It holds 12 reactions and 18 genes.

1. Carbamoyl-Phosphate Synthase (Glutamine-Hydrolysing) (CBPS), EC 6.3.5.5
   2 ATP + L-glutamine + H2O + Bicarbonate -> 2 ADP + Carbamoyl phosphate + L-glutamate + 2 H+ + phosphate  (cytosol)
   Genes: ERR2221260.contigs.RAST.CDS.547 and ERR2221260.contigs.RAST.CDS.546

2. aspartate carbamoyltransferase (ASPCT), EC 2.1.3.2
   L-aspartate + Carbamoyl phosphate -> N-Carbamoyl-L-aspartate + H+ + phosphate  (cytosol)
   Genes: ERR2221260.contigs.RAST.CDS.2440 or ERR2221260.contigs.RAST.CDS.2441

3. Dihydroorotase (DHORTS), EC 3.5.2.3
   (S)-dihydroorotate + H2O <-> N-Carbamoyl-L-aspartate + H+  (cytosol)
   Genes: ERR2221260.contigs.RAST.CDS.1733

4. CTP Synthase (Glutamine) (CTPS2), EC 6.3.4.2
   ATP + L-glutamine + H2O + UTP -> ADP + CTP + L-glutamate + 2 H+ + phosphate  (cytosol)
   Genes: ERR2221260.contigs.RAST.CDS.160

5. dihydoorotic acid dehydrogenase (quinone8) (DHORD2), EC 1.3.5.2
   (S)-dihydroorotate + Ubiquinone-8 -> Orotate + Ubiquinol-8  (cytosol)
   Genes: ERR2221260.contigs.RAST.CDS.1303 and ERR2221260.contigs.RAST.CDS.1304

6. Orotidine-5-phosphate pyrophosphate phosphoribosyltransferase (OROTPT), EC 2.4.2.10
   Orotate + 5-Phospho-alpha-D-ribose 1-diphosphate -> Orotidine 5-phosphate + Diphosphate  (cytosol)
   Genes: ERR2221260.contigs.RAST.CDS.1306

7. Orotidine-5-Phosphate Decarboxylase (OMPDC), EC 4.1.1.23
   H+ + Orotidine 5-phosphate -> CO2 + UMP  (cytosol)
   Genes: ERR2221260.contigs.RAST.CDS.1302

8. dihydroorotic acid (menaquinone-8) (DHORD5), EC 1.3.5.2
   (S)-dihydroorotate + Menaquinone 8 -> Menaquinol 8 + Orotate  (cytosol)
   Genes: ERR2221260.contigs.RAST.CDS.1304 and ERR2221260.contigs.RAST.CDS.1303

9. Uridine Kinase (ATP:Uridine) (URIK1), EC 2.7.1.213, 2.7.1.48
   ATP + Uridine -> ADP + H+ + UMP  (cytosol)
   Genes: ERR2221260.contigs.RAST.CDS.2443

10. uridine kinase (GTP:Uridine) (URIK2), EC 2.7.1.48
   GTP + Uridine -> GDP + H+ + UMP  (cytosol)
   Genes: ERR2221260.contigs.RAST.CDS.2443

11. uridine kinase (ITP:Uridine) (URIK3), EC 2.7.1.48
   ITP(3-) + Uridine -> H+ + IDP(3-) + UMP  (cytosol)
   Genes: ERR2221260.contigs.RAST.CDS.2443

12. yUMP synthetase (YUMPS), EC 4.2.1.70
   alpha-D-Ribose 5-phosphate + uracil <-> H2O + Pseudouridine 5-phosphate  (cytosol)
   Genes: (ERR2221260.contigs.RAST.CDS.2014 and ERR2221260.contigs.RAST.CDS.2423) or (ERR2221260.contigs.RAST.CDS.3273 and (ERR2221260.contigs.RAST.CDS.2699 or ERR2221260.contigs.RAST.CDS.3306 or ERR2221260.contigs.RAST.CDS.2494) and unknown genes and ERR2221260.contigs.RAST.CDS.1247)